AGORA2 Enterococcus faecalis B2949: Glycolysis/gluconeogenesis
Organism: Enterococcus faecalis B2949
30 reactions and 37 genes.

1. 6-phospho-beta-glucosidase (6PHBG), EC 3.2.1.86
   H2O + Salicin 6-phosphate => 2-(Hydroxymethyl)phenol + D-Glucose 6-phosphate  (cytosol)
   Genes: SOU_RS09925 or SOU_RS10755 or SOU_RS05315 or SOU_RS05405 or SOU_RS05310 or SOU_RS15970 or SOU_RS11680

2. alpha-D-Glucose 6-phosphate ketol-isomerase (G6PI), EC 5.3.1.9
   D-Glucose 6-phosphate <=> beta-D-glucose 6-phosphate  (cytosol)
   Genes: SOU_RS10780

3. beta-D-Glucose 6-phosphate ketol-isomerase (G6PI3), EC 5.3.1.9
   beta-D-glucose 6-phosphate <=> D-Fructose 6-phosphate  (cytosol)
   Genes: SOU_RS10780

4. Phosphofructokinase (PFK), EC 2.7.1.11
   ATP + D-Fructose 6-phosphate => ADP + D-Fructose 1,6-bisphosphate + H+  (cytosol)
   Genes: 1157394.3.1048_22.peg

5. Fructose-Bisphosphate Aldolase (FBA), EC 4.1.2.13
   D-Fructose 1,6-bisphosphate <=> Dihydroxyacetone phosphate + Glyceraldehyde 3-phosphate  (cytosol)
   Genes: 1157394.3.1166_5.peg

6. Triose-Phosphate Isomerase (TPI), EC 5.3.1.1
   Dihydroxyacetone phosphate <=> Glyceraldehyde 3-phosphate  (cytosol)
   Genes: 1157394.3.1919_45.peg

7. Glyceraldehyde-3-Phosphate Dehydrogenase (GAPD), EC 1.2.1.12, 1.2.1.59
   Glyceraldehyde 3-phosphate + NAD+ + phosphate <=> 3-Phospho-D-glyceroyl phosphate + H+ + NADH  (cytosol)

8. Phosphoglycerate Kinase (PGK), EC 2.7.2.3
   3-Phospho-D-glycerate + ATP <=> 3-Phospho-D-glyceroyl phosphate + ADP  (cytosol)
   Genes: 1157394.3.1920_30.peg

9. Fructose-Bisphosphatase (FBP), EC 3.1.3.11
   D-Fructose 1,6-bisphosphate + H2O => D-Fructose 6-phosphate + phosphate  (cytosol)
   Genes: 1157394.3.1490_9.peg

10. Glucose-6-Phosphate Isomerase (PGI), EC 5.3.1.9
   D-Glucose 6-phosphate <=> D-Fructose 6-phosphate  (cytosol)
   Genes: 1157394.3.1408_27.peg or 1157394.3.1476_27.peg

11. phosphoglucomutase (PGMT2), EC 5.4.2.2
   beta D-Glucose 1-phosphate <=> beta-D-glucose 6-phosphate  (cytosol)
   Genes: SOU_RS18955 or SOU_RS08455

12. Phosphoglucomutase (PGMT), EC 5.4.2.2, 5.4.2.5, 5.4.2.8
   D-Glucose 1-phosphate <=> D-Glucose 6-phosphate  (cytosol)

13. Salicin 6 phosphate glucohydrolase (6PHBG2), EC 3.2.1.86
   H2O + Salicin 6-phosphate => 2-(Hydroxymethyl)phenol + beta-D-glucose 6-phosphate  (cytosol)
   Genes: SOU_RS09925 or SOU_RS05405 or SOU_RS05310 or SOU_RS05315 or SOU_RS10755 or SOU_RS15970 or SOU_RS11680

14. Arbutin 6-phosphate glucohydrolase (AB6PGH), EC 3.2.1.86
   Arbutin 6-phosphate + H2O => D-Glucose 6-phosphate + Hydroquinone  (cytosol)
   Genes: SOU_RS11680 or SOU_RS15970 or SOU_RS10755 or SOU_RS05310 or SOU_RS05405 or SOU_RS05315 or SOU_RS09925

15. Arbutin 6-phosphate glucohydrolase (AB6PGH2), EC 3.2.1.86
   Arbutin 6-phosphate + H2O => beta-D-glucose 6-phosphate + Hydroquinone  (cytosol)
   Genes: SOU_RS15970 or SOU_RS11680 or SOU_RS10755 or SOU_RS05315 or SOU_RS05405 or SOU_RS05310 or SOU_RS09925

16. Acetyl Coenzyme A Synthetase (ACS), EC 6.2.1.1
   Acetate + ATP + CoA => Acetyl-CoA + AMP + Diphosphate  (cytosol)

17. pyruvate dehydrogenase (dihydrolipoamide) reversible (PDHbr), EC 2.3.1.12
   S-Acetyldihydrolipoamide + CoA <=> Acetyl-CoA + dihydrolipoamide  (cytosol)
   Genes: SOU_RS10480

18. pyruvate dehydrogenase (dihydrolipoamide dehydrogenase) (PDHc), EC 1.8.1.4
   dihydrolipoamide + NAD+ => H+ + lipoamide + NADH  (cytosol)
   Genes: SOU_RS11935 or SOU_RS10485 or SOU_RS17765

19. alcohol dehydrogenase (ethanol) (ALCD2x), EC 1.1.1.1, 1.1.1.71
   Ethanol + NAD+ <=> Acetaldehyde + H+ + NADH  (cytosol)
   Genes: SOU_RS11815 or SOU_RS08180 or SOU_RS12710

20. 6-phospho-beta-glucosidase (BGLA1), EC 3.2.1.86
   6-Phospho-beta-D-glucosyl-(1,4)-D-glucose + H2O => D-Glucose 6-phosphate + D-glucose  (cytosol)
   Genes: SOU_RS09925 or SOU_RS15970 or SOU_RS11680 or SOU_RS05315 or SOU_RS05405 or SOU_RS05310 or SOU_RS10755

21. aldose 1-epimerase (glucose), reversible (GALM1r), EC 5.1.3.3
   beta D-glucose <=> D-glucose  (cytosol)
   Genes: SOU_RS08450 or SOU_RS09075

22. Hexokinase (D-Glucose:ATP) (HEX1), EC 2.7.1.1, 2.7.1.2
   ATP + D-glucose => ADP + D-Glucose 6-phosphate + H+  (cytosol)
   Genes: SOU_RS16845

23. Enolase (ENO), EC 4.2.1.11
   D-Glycerate 2-phosphate <=> H2O + Phosphoenolpyruvate  (cytosol)
   Genes: 1157394.3.1918_3.peg

24. Pyruvate Kinase (PYK), EC 2.7.1.40
   ADP + H+ + Phosphoenolpyruvate => ATP + Pyruvate  (cytosol)
   Genes: 1157394.3.1049_36.peg

25. L-Lactate Dehydrogenase (LDH_L), EC 1.1.1.27
   L-lactate + NAD+ <=> H+ + NADH + Pyruvate  (cytosol)
   Genes: SOU_RS06965 or SOU_RS05065

26. Pyruvate,phosphate dikinase. (PPDK), EC 2.7.9.1
   ATP + phosphate + Pyruvate => AMP + H+ + Phosphoenolpyruvate + Diphosphate  (cytosol)
   Genes: SOU_RS08790

27. fructose-1-phosphate kinase (FRUK), EC 2.7.1.56
   ATP + D-Fructose 1-phosphate => ADP + D-Fructose 1,6-bisphosphate + H+  (cytosol)
   Genes: (SOU_RS07345 or SOU_RS07225) and (SOU_RS12620 or SOU_RS07225)

28. ATPD-glucose 6-phosphotransferase (HEXb), EC 2.7.1.1
   ATP + beta D-glucose => ADP + beta-D-glucose 6-phosphate + H+  (cytosol)
   Genes: SOU_RS16845

29. Phosphofructokinase (PFK_2), EC 2.7.1.11
   ATP + D-Tagatose 6-phosphate => ADP + H+ + D-Tagatose 1,6-biphosphate  (cytosol)
   Genes: ((SOU_RS07225 or SOU_RS12620) and (SOU_RS07225 or SOU_RS07345)) or SOU_RS08895

30. Phosphoglycerate Mutase (PGM), EC 5.4.2.1, 5.4.2.11, 5.4.2.12
   D-Glycerate 2-phosphate <=> 3-Phospho-D-glycerate  (cytosol)
   Genes: 1157394.3.188_33.peg